SRR9220216.asm1 (Gibbons-Lab/2021_microbiome_course_data): Purine metabolism (De novo)
Organism: an organism or community that the file does not name
3 reactions and 4 genes.
The model file names no subsystems; reactions are grouped by the subsystem or pathway that their identifiers have in BiGG, VMH, KEGG or MetaCyc, so a group may be only a fragment of its pathway.

reaction | equation | compartment | EC | gene rule | PMID
PPRGL: Phosphoribosylamine---glycine ligase | ATP + Glycine + 5-Phospho-beta-D-ribosylamine <=> ADP + N1-(5-Phospho-D-ribosyl)glycinamide + H+ + Phosphate | cytosol | 6.3.4.13 | k141_170_27 | -
PRFGCL: Phosphoribosylformylglycinamidine cyclo-ligase | ATP + 2-(Formamido)-N1-(5-phospho-D-ribosyl)acetamidine => ADP + 5-amino-1-(5-phospho-D-ribosyl)imidazole + Phosphate + H+ | cytosol | 6.3.3.1 | k141_128_42 | -
AIRC1: Phosphoribosylaminoimidazole carboxylase  ATP dependent | 5-amino-1-(5-phospho-D-ribosyl)imidazole + ATP + CO2 + H2O => 5-amino-1-(5-phospho-D-ribosyl)imidazole-4-carboxylate + ADP + 2 H+ + Phosphate | cytosol | - | k141_121_10 and k141_121_11 | -

Genes: k141_121_10, k141_121_11, k141_170_27, k141_128_42